Folate biosynthesis - Xanthomonas oryzae pv. oryzae MAFF 311018
KEGG pathway xom00790
Organism: Xanthomonas oryzae pv. oryzae MAFF 311018 (Prokaryotes > Bacteria > other Gammaproteobacteria > Xanthomonas)
The steps and any description are KEGG's general ones. This genome's genes are matched to them by orthology.
Class: Metabolism > Metabolism of cofactors and vitamins

## Tetrahydrofolate biosynthesis, GTP => THF (module M00126, complete in this genome)
Step 1: GTP => Formamidopyrimidine nucleoside triphosphate. GTP + H2O <=> Formamidopyrimidine nucleoside triphosphate (R00428, EC 3.5.4.16). Catalysed by GTP cyclohydrolase IA: XOO4336; GTP cyclohydrolase IB: XOO2248.
Step 2: Formamidopyrimidine nucleoside triphosphate => 2,5-Diaminopyrimidine nucleoside triphosphate. Formamidopyrimidine nucleoside triphosphate + H2O <=> 2,5-Diaminopyrimidine nucleoside triphosphate + Formate (R05046, EC 3.5.4.16). Catalysed by GTP cyclohydrolase IA: XOO4336; GTP cyclohydrolase IB: XOO2248.
Step 3: 2,5-Diaminopyrimidine nucleoside triphosphate <=> 2,5-Diamino-6-(5'-triphosphoryl-3',4'-trihydroxy-2'-oxopentyl)-amino-4-oxopyrimidine (R05048, EC 3.5.4.16). Catalysed by GTP cyclohydrolase IA: XOO4336; GTP cyclohydrolase IB: XOO2248.
Step 4: 2,5-Diamino-6-(5'-triphosphoryl-3',4'-trihydroxy-2'-oxopentyl)-amino-4-oxopyrimidine => 7,8-Dihydroneopterin 3'-triphosphate. 7,8-Dihydroneopterin 3'-triphosphate + H2O <=> 2,5-Diamino-6-(5'-triphosphoryl-3',4'-trihydroxy-2'-oxopentyl)-amino-4-oxopyrimidine (R04639, EC 3.5.4.16). Catalysed by GTP cyclohydrolase IA: XOO4336; GTP cyclohydrolase IB: XOO2248.
Step 5: 7,8-Dihydroneopterin 3'-triphosphate => Dihydroneopterin phosphate. Reaction R04638. No gene is listed for this step.
Step 6: Dihydroneopterin phosphate => 7,8-Dihydroneopterin. Reaction R04621. No gene is listed for this step.
  Alternative to steps 5-6: 7,8-Dihydroneopterin 3'-triphosphate => 7,8-Dihydroneopterin. 7,8-Dihydroneopterin 3'-triphosphate + 3 H2O <=> 7,8-Dihydroneopterin + 3 Orthophosphate (R04620, EC 3.1.3.1). Catalysed by alkaline phosphatase: XOO3119; alkaline phosphatase D: XOO4290, XOO4291.
Step 7: 7,8-Dihydroneopterin => 6-(Hydroxymethyl)-7,8-dihydropterin. 7,8-Dihydroneopterin <=> Glycolaldehyde + 6-(Hydroxymethyl)-7,8-dihydropterin (R03504, EC 4.1.2.25). Catalysed by 7,8-dihydroneopterin aldolase/epimerase/oxygenase: XOO3900.
Step 8: 6-(Hydroxymethyl)-7,8-dihydropterin => 6-Hydroxymethyl-7,8-dihydropterin diphosphate. ATP + 6-(Hydroxymethyl)-7,8-dihydropterin <=> AMP + 6-Hydroxymethyl-7,8-dihydropterin diphosphate (R03503, EC 2.7.6.3). Catalysed by 2-amino-4-hydroxy-6-hydroxymethyldihydropteridine diphosphokinase: XOO3711, XOO2246.
Step 9: From the product of step 7: 6-(Hydroxymethyl)-7,8-dihydropterin => Dihydropteroate. 6-(Hydroxymethyl)-7,8-dihydropterin + 4-Aminobenzoate <=> Dihydropteroate + H2O (R03066, EC 2.5.1.15). Catalysed by dihydropteroate synthase: XOO2800.
Step 10: From the product of step 8: 6-Hydroxymethyl-7,8-dihydropterin diphosphate => Dihydropteroate. 6-Hydroxymethyl-7,8-dihydropterin diphosphate + 4-Aminobenzoate <=> Diphosphate + Dihydropteroate (R03067, EC 2.5.1.15). Catalysed by dihydropteroate synthase: XOO2800.
Step 11: Dihydropteroate => Dihydrofolate. ATP + Dihydropteroate + L-Glutamate <=> ADP + Orthophosphate + Dihydrofolate (R02237, EC 6.3.2.12, 6.3.2.17). Catalysed by dihydrofolate synthase / folylpolyglutamate synthase: XOO3475.
Step 12: Dihydrofolate <=> Tetrahydrofolate. Tetrahydrofolate + NAD+ <=> Dihydrofolate + NADH + H+ (R00936, EC 1.5.1.3). Catalysed by dihydrofolate reductase: XOO3541. Alternatively: Tetrahydrofolate + NADP+ <=> Dihydrofolate + NADPH + H+ (R00939, EC 1.5.1.3). Catalysed by dihydrofolate reductase: XOO3541.

## PreQ1 biosynthesis, GTP => 7-Aminomethyl-7-deazaguanine (module M00988, complete in this genome)
Step 1: GTP => Formamidopyrimidine nucleoside triphosphate. Reaction R00428 (XOO4336, XOO2248), as in step 1 of module M00126.
Step 2: Formamidopyrimidine nucleoside triphosphate => 2,5-Diaminopyrimidine nucleoside triphosphate. Reaction R05046 (XOO4336, XOO2248), as in step 2 of module M00126.
Step 3: 2,5-Diaminopyrimidine nucleoside triphosphate => 2,5-Diamino-6-(5'-triphosphoryl-3',4'-trihydroxy-2'-oxopentyl)-amino-4-oxopyrimidine. Reaction R05048 (XOO4336, XOO2248), as in step 3 of module M00126.
Step 4: 2,5-Diamino-6-(5'-triphosphoryl-3',4'-trihydroxy-2'-oxopentyl)-amino-4-oxopyrimidine => 7,8-Dihydroneopterin 3'-triphosphate. Reaction R04639 (XOO4336, XOO2248), as in step 4 of module M00126.
Step 5: 7,8-Dihydroneopterin 3'-triphosphate => 6-Carboxy-5,6,7,8-tetrahydropterin. 7,8-Dihydroneopterin 3'-triphosphate + H2O <=> 6-Carboxy-5,6,7,8-tetrahydropterin + Acetaldehyde + Triphosphate (R09959, EC 4.1.2.50). Catalysed by 6-pyruvoyltetrahydropterin/6-carboxytetrahydropterin synthase: XOO0699.
Step 6: 6-Carboxy-5,6,7,8-tetrahydropterin => 7-Carboxy-7-carbaguanine. 6-Carboxy-5,6,7,8-tetrahydropterin <=> 7-Carboxy-7-carbaguanine + Ammonia (R10002, EC 4.3.99.3). Catalysed by 7-carboxy-7-deazaguanine synthase: XOO1555.
Step 7: 7-Carboxy-7-carbaguanine => 7-Cyano-7-carbaguanine. 2 ATP + Ammonia + 7-Carboxy-7-carbaguanine <=> 2 AMP + 2 Diphosphate + 7-Cyano-7-carbaguanine (R09978, EC 6.3.4.20). Catalysed by 7-cyano-7-deazaguanine synthase: XOO1569.
Step 8: 7-Cyano-7-carbaguanine => 7-Aminomethyl-7-carbaguanine. 7-Aminomethyl-7-carbaguanine + 2 NADP+ <=> 7-Cyano-7-carbaguanine + 2 NADPH + 2 H+ (R07605, EC 1.7.1.13). Catalysed by 7-cyano-7-deazaguanine reductase: XOO3954.

## Molybdenum cofactor biosynthesis, GTP => molybdenum cofactor (module M00880, complete in this genome)
Step 1: GTP => (8S)-3',8-Cyclo-7,8-dihydroguanosine 5'-triphosphate. GTP + S-Adenosyl-L-methionine + Reduced acceptor <=> (8S)-3',8-Cyclo-7,8-dihydroguanosine 5'-triphosphate + 5'-Deoxyadenosine + L-Methionine + Acceptor (R09394, EC 4.1.99.22). Catalysed by GTP 3',8-cyclase: XOO0959.
Step 2: (8S)-3',8-Cyclo-7,8-dihydroguanosine 5'-triphosphate => Precursor Z. (8S)-3',8-Cyclo-7,8-dihydroguanosine 5'-triphosphate + H2O <=> Precursor Z + Diphosphate (R11372, EC 4.6.1.17). Catalysed by cyclic pyranopterin monophosphate synthase: XOO0961.
Step 3: Precursor Z => Molybdopterin. Precursor Z + 2 Thiocarboxy-[sulfur-carrier protein] <=> Molybdopterin + 2 Sulfur-carrier protein (R09395, EC 2.8.1.12). Catalysed by molybdopterin synthase catalytic subunit: XOO0963.
Step 4: Molybdopterin => Adenylated molybdopterin. ATP + Molybdopterin <=> Diphosphate + Adenylated molybdopterin (R09726, EC 2.7.7.75). Catalysed by molybdopterin adenylyltransferase: XOO3412.
Step 5: Adenylated molybdopterin => Molybdoenzyme molybdenum cofactor. Adenylated molybdopterin + Molybdate <=> Molybdoenzyme molybdenum cofactor + AMP + H2O (R09735, EC 2.10.1.1). Catalysed by molybdopterin molybdotransferase: XOO2386, XOO2952.

## Further reactions
  GTP => 2,5-Diamino-6-(5-phospho-D-ribosylamino)pyrimidin-4(3H)-one. GTP + 4 H2O <=> Formate + 2,5-Diamino-6-(5-phospho-D-ribosylamino)pyrimidin-4(3H)-one + 2 Orthophosphate (R00425, EC 3.5.4.25). Catalysed by GTP cyclohydrolase II: XOO0555; 3,4-dihydroxy 2-butanone 4-phosphate synthase / GTP cyclohydrolase II: XOO3632.
  7,8-Dihydroneopterin 3'-triphosphate => 6-Pyruvoyltetrahydropterin. 7,8-Dihydroneopterin 3'-triphosphate <=> 6-Pyruvoyltetrahydropterin + Triphosphate (R04286, EC 4.2.3.12). Catalysed by 6-pyruvoyltetrahydropterin/6-carboxytetrahydropterin synthase: XOO0699.
  7,8-Dihydroneopterin => 7,8-Dihydroxanthopterin. 7,8-Dihydroneopterin + Oxygen <=> 7,8-Dihydroxanthopterin + Formate + Glycolaldehyde (R11037, EC 1.13.11.81). Catalysed by 7,8-dihydroneopterin aldolase/epimerase/oxygenase: XOO3900.
  7,8-Dihydroneopterin <=> 7,8-Dihydromonapterin (R11073, EC 5.1.99.8). Catalysed by 7,8-dihydroneopterin aldolase/epimerase/oxygenase: XOO3900.
  Dihydrofolate <=> Folate. Dihydrofolate + NAD+ <=> Folate + NADH + H+ (R02235, EC 1.5.1.3). Catalysed by dihydrofolate reductase: XOO3541.
  Folate => Tetrahydrofolate. Tetrahydrofolate + 2 NAD+ <=> Folate + 2 NADH + 2 H+ (R00937, EC 1.5.1.3). Catalysed by dihydrofolate reductase: XOO3541.
  Tetrahydrofolate <=> THF-L-glutamate. ATP + Tetrahydrofolate + L-Glutamate <=> ADP + Orthophosphate + THF-L-glutamate (R00942, EC 6.3.2.17). Catalysed by dihydrofolate synthase / folylpolyglutamate synthase: XOO3475.
  Folate => Tetrahydrofolate. Tetrahydrofolate + 2 NADP+ <=> Folate + 2 NADPH + 2 H+ (R00940, EC 1.5.1.3). Catalysed by dihydrofolate reductase: XOO3541.
  Dihydrofolate <=> Folate. Dihydrofolate + NADP+ <=> Folate + NADPH + H+ (R02236, EC 1.5.1.3). Catalysed by dihydrofolate reductase: XOO3541.
  Tetrahydrobiopterin => 4a-Hydroxytetrahydrobiopterin. L-Phenylalanine + Tetrahydrobiopterin + Oxygen <=> L-Tyrosine + 4a-Hydroxytetrahydrobiopterin (R07211, EC 1.14.16.1). Catalysed by phenylalanine-4-hydroxylase: XOO0243.
  4a-Hydroxytetrahydrobiopterin => Dihydrobiopterin. 4a-Hydroxytetrahydrobiopterin <=> Dihydrobiopterin + H2O (R04734, EC 4.2.1.96). Catalysed by 4a-hydroxytetrahydrobiopterin dehydratase: XOO2920.
  7,8-Dihydrobiopterin => Tetrahydrobiopterin. Tetrahydrobiopterin + NADP+ <=> 7,8-Dihydrobiopterin + NADPH + H+ (R11765, EC 1.5.1.3, 1.5.1.33). Catalysed by dihydrofolate reductase: XOO3541; pteridine reductase: XOO3709.
  Molybdoenzyme molybdenum cofactor => Guanylyl molybdenum cofactor. Molybdoenzyme molybdenum cofactor + GTP <=> Guanylyl molybdenum cofactor + Diphosphate (R11581, EC 2.7.7.77). Catalysed by molybdenum cofactor guanylyltransferase: XOO2951.
  Biopterin => Tetrahydrobiopterin. Tetrahydrobiopterin + 2 NADP+ <=> Biopterin + 2 NADPH + 2 H+ (R01812, EC 1.5.1.33). Catalysed by pteridine reductase: XOO3709.
  Biopterin => 7,8-Dihydrobiopterin. 7,8-Dihydrobiopterin + NADP+ <=> Biopterin + NADPH + H+ (R12644, EC 1.5.1.33). Catalysed by pteridine reductase: XOO3709.
  Chorismate => 4-Amino-4-deoxychorismate. Chorismate + 2 L-Glutamine + H2O <=> 4-Amino-4-deoxychorismate + 2 L-Glutamate + Ammonia (R12939, EC 2.6.1.123). Catalysed by 4-amino-4-deoxychorismate synthase (2-amino-4-deoxychorismate-forming) component I: XOO0809.
  THF-polyglutamate <=> THF-polyglutamate. ATP + THF-polyglutamate(n) + L-Glutamate <=> ADP + Orthophosphate + THF-polyglutamate(n+1) (R04241, EC 6.3.2.17). Catalysed by dihydrofolate synthase / folylpolyglutamate synthase: XOO3475.

## Modules complete in this genome
  Tetrahydrofolate biosynthesis, GTP => THF (M00126)
  Molybdenum cofactor biosynthesis, GTP => molybdenum cofactor (M00880)
  PreQ1 biosynthesis, GTP => 7-Aminomethyl-7-deazaguanine (M00988)
